EMBL GEMs Desulfovibrio desulfuricans subsp desulfuricans str ATCC 27774: Threonine and Lysine Metabolism
Organism: Desulfovibrio desulfuricans subsp desulfuricans str ATCC 27774
10 reactions and 10 genes.
The model file names no subsystems; reactions are grouped by the subsystem or pathway that their identifiers have in BiGG, VMH, KEGG or MetaCyc, so a group may be only a fragment of its pathway.

- L-Aspartate 4-semialdehyde + NADP+ + Phosphate <-> 4-Phospho-L-aspartate + H+ + NADPH in the cytosol. Aspartate-semialdehyde dehydrogenase (EC 1.2.1.11), encoded by WP_015939275.1.
- L-Aspartate + ATP <-> 4-Phospho-L-aspartate + ADP in the cytosol. Aspartate kinase (EC 2.7.2.4), encoded by WP_041724789.1.
- L-Aspartate 4-semialdehyde + Pyruvate -> 2,3-Dihydrodipicolinate + H+ + 2 H2O in the cytosol. Dihydrodipicolinate synthase, encoded by WP_012625307.1 or WP_012625562.1.
- 2,3-Dihydrodipicolinate + H+ + NADPH -> NADP+ + 2,3,4,5-Tetrahydrodipicolinate in the cytosol. Dihydrodipicolinate reductase (NADPH) (EC 1.3.1.26), encoded by WP_012625050.1.
- H2O + Succinyl-CoA + 2,3,4,5-Tetrahydrodipicolinate -> CoA + N-Succinyl-2-L-amino-6-oxoheptanedioate in the cytosol. Tetrahydrodipicolinate succinylase (EC 2.3.1.117), encoded by WP_012625666.1.
- 2-Oxoglutarate + N-Succinyl-LL-2,6-diaminoheptanedioate <-> L-Glutamate + N-Succinyl-2-L-amino-6-oxoheptanedioate in the cytosol. Succinyldiaminopimelate transaminase (EC 2.6.1.17), no gene assigned.
- H2O + N-Succinyl-LL-2,6-diaminoheptanedioate -> LL-2,6-Diaminoheptanedioate + Succinate in the cytosol. Succinyl-diaminopimelate desuccinylase (EC 3.5.1.18), encoded by WP_012625553.1.
- LL-2,6-Diaminoheptanedioate <-> Meso-2,6-Diaminoheptanedioate in the cytosol. Diaminopimelate epimerase (EC 5.1.1.7), encoded by WP_012624779.1.
- Meso-2,6-Diaminoheptanedioate + H+ -> CO2 + L-Lysine in the cytosol. Diaminopimelate decarboxylase (EC 4.1.1.20), encoded by WP_012625219.1.
- H2O + O-Phospho-L-homoserine -> Phosphate + L-Threonine in the cytosol. Threonine synthase (EC 4.2.3.1), encoded by WP_012623757.1.

Genes: WP_015939275.1, WP_041724789.1, WP_012625219.1, WP_012624779.1, WP_012625050.1, WP_012625307.1, WP_012625562.1, WP_012625553.1, WP_012625666.1, WP_012623757.1